One subsystem of AGORA2 Lactococcus garvieae UNIUD074, a genome-scale metabolic model of Lactococcus garvieae UNIUD074, version 2.01: 3 reactions and 5 genes.
Reactions are grouped by the subsystem they have in other AGORA2 strains.

1. NG,NG-Dimethyl-L-arginine dimethylamidohydrolase, EC 3.5.3.18
   NG,NG-Dimethyl-L-arginine + H2O <=> L-citrulline + Dimethylamine  (cytoplasm)
   Genes: GEQ_RS0100800

2. triphosphoribosyl-dephospho-CoA synthase
   ATP + Dephospho-CoA + H+ <=> Adenine + 2-(5-triphosphoribosyl)-3-dephospho-CoA  (cytoplasm)
   Genes: upp or GEQ_RS0102085 or GEQ_RS0106710

3. Peptide-methionine thioredoxin-disulfide S-oxidoreductase
   H2O + Peptide-L-methionine + Oxidized thioredoxin <=> Peptide-L-methionine (R)-S-oxide + Reduced thioredoxin  (cytoplasm)
   Genes: GEQ_RS0105675

Genes: GEQ_RS0100800, upp, GEQ_RS0102085, GEQ_RS0106710, GEQ_RS0105675

Subsystem: Others